The Consensus Genome-Scale Metabolic Model of Yeast (hongzhonglu/digital_cell_course): Sulfur metabolism
Organism: Saccharomyces cerevisiae S288C
11 reactions and 9 genes.

1. hypotaurine:NAD+ oxidoreductase (r_4354), EC 1.8.1.3
   H2O + NAD + hypotaurine -> H+ + NADH + taurine  (cytoplasm)
   Note: added after the Biolog update (PR #149); rhea:17385;cysteamine S-phosphate_P Source

2. FMNH2-dependent alkanesulfonate monooxygenase (r_4432), EC 1.14.14.5
   FMNH2 + oxygen + 2-hydroxyethane-1-sulfonate -> FMN + glycolaldehyde + 2 H+ + H2O + sulphite  (cytoplasm)
   Note: added after the Biolog update (PR #149); rhea:29715;2-hydroxyethane-1-sulfonate_S Source | model.S(601,3793) curated (PR #222)

3. sulfite reductase (NADPH2) (r_1027), EC 1.8.1.2
   4 H+ + 3 NADPH + sulphite -> 3 H2O + hydrogen sulfide + 3 NADP(+)  (cytoplasm)
   Genes: MET10 and MET5
   Note: model.S(601,786) curated (PR #222)

4. Hydrogen sulfide oxidation (r_4481)
   hydrogen sulfide + 2 oxygen -> H+ + sulphate  (cytoplasm)
   Note: added after the Biolog update (PR #149); general sulfur metabolism_S Source

5. sulfate adenylyltransferase (ADP) (r_1026), EC 2.7.7.5, 2.7.7.53
   ADP + H+ + sulphate -> 5'-adenylyl sulfate + phosphate  (cytoplasm)
   Genes: APA1
   Evidence: PMID 2556364

6. adenylyl-sulfate kinase (r_0154), EC 2.7.1.25
   5'-adenylyl sulfate + ATP -> 3'-phospho-5'-adenylyl sulfate + ADP + H+  (cytoplasm)
   Genes: MET14
   Evidence: PMID 1654509

7. phosphoadenylyl-sulfate reductase (thioredoxin) (r_0883), EC 1.8.4.8
   3'-phospho-5'-adenylyl sulfate + TRX1 -> adenosine 3',5'-bismonophosphate + H+ + sulphite + TRX1 disulphide  (cytoplasm)
   Genes: (TRX2 and MET16) or (TRX1 and MET16)
   Evidence: PMID 2203779
   Note: model.S(601,680) curated (PR #222)

8. 3',5'-bisphosphate nucleotidase (r_0032), EC 3.1.3.7
   adenosine 3',5'-bismonophosphate + H2O -> AMP + phosphate  (cytoplasm)
   Genes: MET22
   Evidence: PMID 7809627

9. 3-mercaptopyruvate sulfurtransferase (r_4703), EC 2.8.1.2
   TRX1 + 3-mercaptopyruvate <-> hydrogen sulfide + pyruvate + TRX1 disulphide  (cytoplasm)
   Genes: TUM1
   Note: Sulfur volatiles curation (PR #296)

10. trithionate thiosulfohydrolase (r_4707), EC 3.12.1.1
   H2O + trithionate <-> sulphate + thiosulfate  (cytoplasm)
   Note: Sulfur volatiles curation (PR #296)

11. L-cysteine:2-oxoglutarate aminotransferase (r_4702), EC 2.6.1.1
   2-oxoglutarate + L-cysteine <-> L-glutamate + 3-mercaptopyruvate  (cytoplasm)
   Note: Sulfur volatiles curation (PR #296)

Genes: MET22, MET14, TRX2, MET16, TRX1, APA1, MET10, MET5, TUM1